Glyoxylate and dicarboxylate metabolism in an organism or community that the file does not name
Subsystem of bin24.mdl (vicru93/Community-scale-metabolic-modelling-in-AD), a genome-scale metabolic model of an organism or community that the file does not name. It holds 5 reactions and 4 genes.
The model file names no subsystems; reactions are grouped by the subsystem or pathway that their identifiers have in BiGG, VMH, KEGG or MetaCyc, so a group may be only a fragment of its pathway.

- NAD + Glycerate <=> NADH + H+ + Tartronate semialdehyde in the cytosol. (R)-Glycerate:NAD+ oxidoreductase (EC 1.1.1.60), encoded by bin24_SPAdes_re-assembly_contigs.fa_assembly.RAST.CDS.1330 and bin24_SPAdes_re-assembly_contigs.fa_assembly.RAST.CDS.1330_mRNA.
- NADP + Glycerate <=> NADPH + H+ + Tartronate semialdehyde in the cytosol. (R)-Glycerate:NADP+ oxidoreductase (EC 1.1.1.60), encoded by bin24_SPAdes_re-assembly_contigs.fa_assembly.RAST.CDS.1330 and bin24_SPAdes_re-assembly_contigs.fa_assembly.RAST.CDS.1330_mRNA.
- Isocitrate => Succinate + Glyoxalate in the cytosol. isocitrate glyoxylate-lyase (succinate-forming) (EC 4.1.3.1), no gene assigned.
- H2O + 10-Formyltetrahydrofolate => Formate + H+ + Tetrahydrofolate in the cytosol. 10-Formyltetrahydrofolate amidohydrolase (EC 3.5.1.10), no gene assigned.
- NAD + Formate => NADH + CO2 in the cytosol. Formate:NAD+ oxidoreductase (EC 1.17.1.9, 1.2.1.2), encoded by bin24_SPAdes_re-assembly_contigs.fa_assembly.RAST.CDS.504 and bin24_SPAdes_re-assembly_contigs.fa_assembly.RAST.CDS.504_mRNA.